Lipopolysaccharide biosynthesis in Campylobacter coli 317 04
Subsystem of AGORA2 Campylobacter coli 317 04, a genome-scale metabolic model of Campylobacter coli 317 04, version 2.01. It holds 30 reactions and 20 genes.

- D-Arabinose 5-phosphate + Water + Phosphoenolpyruvate ⇌ 3-Deoxy-D-manno-octulosonate 8-phosphate + hydrogenphosphate in the cytosol. 3-deoxy-D-manno-octulosonic-acid 8-phosphate synthease, reversible (EC 2.5.1.55), encoded by CCO71_RS00575.
- Water + 3-Deoxy-D-manno-octulosonate 8-phosphate → 3-Deoxy-D-manno-2-octulosonate + hydrogenphosphate in the cytosol. 3-deoxy-manno-octulosonate-8-phosphatase (EC 3.1.3.45), encoded by CCO71_RS03550 or WP_002825351.1.
- CTP + 3-Deoxy-D-manno-2-octulosonate → CMP-3-deoxy-D-manno-octulosonate + Diphosphate in the cytosol. 3-deoxy-manno-octulosonate cytidylyltransferase (EC 2.7.7.38), encoded by (WP_002826276.1 or CCO71_RS07525) or (WP_002825238.1 or CCO71_RS02940).
- CMP-3-deoxy-D-manno-octulosonate + KDO-lipid IV(A) ⇌ CMP + proton + KDO(2)-lipid IV(A) in the cytosol. 3-deoxy-D-manno-octulosonic acid transferase (EC 2.4.99.13), no gene assigned.
- Dodecanoyl-ACP (n-C12:0ACP) + KDO(2)-lipid IV(A) → acyl carrier protein + KDO(2)-lipid IV(A) with laurate in the cytosol. Endotoxin Synthesis (lauroyl transferase) (EC 2.3.1.-), encoded by CCO71_RS06895.
- KDO(2)-lipid IV(A) with laurate + Myristoyl-ACP (n-C14:0ACP) → acyl carrier protein + KDO(2)-lipid (A) in the cytosol. Endotoxin Synthesis (myristoyl transferase) (EC 2.3.1.-), no gene assigned.
- ADP-L-glycero-D-manno-heptose + KDO(2)-lipid (A) → ADP + proton + heptosyl-kdo2-lipidA in the cytosol. heptosyltransferase I (LPS core synthesis) (EC 2.4.1.-), encoded by CCO71_RS06890 or WP_002826130.1.
- ADP-L-glycero-D-manno-heptose + heptosyl-kdo2-lipidA → ADP + proton + heptosyl-heptosyl-kdo2-lipidA in the cytosol. heptosyltransferase II (LPS core synthesis) (EC 2.4.1.-), encoded by CCO71_RS03440.
- ATP + heptosyl-heptosyl-kdo2-lipidA → ADP + proton + phospho-heptosyl-heptosyl-kdo2-lipidA in the cytosol. LPS heptose kinase I (LPS core synthesis) (EC 2.7.1.166), no gene assigned.
- ADP-L-glycero-D-manno-heptose + phospho-heptosyl-heptosyl-kdo2-lipidA → ADP + proton + heptosyl-phospho-heptosyl-heptosyl-kdo2-lipidA in the cytosol. heptosyltransferase III (LPS core synthesis) (EC 2.4.1.-), no gene assigned.
- ATP + heptosyl-phospho-heptosyl-heptosyl-kdo2-lipidA → ADP + proton + phospho-heptosyl-phospho-heptosyl-heptosyl-kdo2-lipidA in the cytosol. LPS heptose kinase II (LPS core synthesis) (EC 2.7.1.167), no gene assigned.
- CMP-3-deoxy-D-manno-octulosonate + phospho-heptosyl-phospho-heptosyl-heptosyl-kdo2-lipidA → CMP + proton + kdo-phospho-heptosyl-phospho-heptosyl-heptosyl-kdo2-lipidA in the cytosol. 3-deoxy-D-manno-octulosonic acid transferase III (LPS core biosynthesis) (EC 2.4.99.12), no gene assigned.
- dTDP-L-rhamnose + kdo-phospho-heptosyl-phospho-heptosyl-heptosyl-kdo2-lipidA → dTDP + proton + inner core oligosaccharide lipid A (E coli) in the cytosol. rhamnosyltransferase I (LPS core biosynthesis) (EC 2.4.1.-), no gene assigned.
- inner core oligosaccharide lipid A (E coli) + UDPglucose → glucosyl-inner core oligosaccharide lipid A + proton + UDP in the cytosol. glucosyltransferase I (LPS core synthesis) (EC 2.4.1.-), no gene assigned.
- glucosyl-inner core oligosaccharide lipid A + UDPglucose → galactosyl-glucosyl-inner core oligosaccharide lipid A + proton + UDP in the cytosol. galactosyltransferase I (LPS core synthesis) (EC 2.4.1.-), no gene assigned.
- galactosyl-glucosyl-inner core oligosaccharide lipid A + UDPglucose → glucosyl-galactosyl-glucosyl-inner core oligosaccharide lipid A + proton + UDP in the cytosol. glucosyltransferase II (LPS core synthesis) (EC 2.4.1.-), no gene assigned.
- glucosyl-galactosyl-glucosyl-inner core oligosaccharide lipid A + UDPglucose → glucosyl-glucosyl-galactosyl-glucosyl-inner core oligosaccharide lipid A + proton + UDP in the cytosol. glucosyltransferase III (LPS core synthesis) (EC 2.4.1.-), no gene assigned.
- ADP-L-glycero-D-manno-heptose + glucosyl-glucosyl-galactosyl-glucosyl-inner core oligosaccharide lipid A → ADP + core oligosaccharide lipid A + proton in the cytosol. heptosyltransferase IV (LPS core synthesis) (EC 2.4.1.56), no gene assigned.
- CMP-3-deoxy-D-manno-octulosonate + 2,3,23-Tetrakis(beta-hydroxymyristoyl)-D-glucosaminyl-1,6-beta-D-glucosamine 1,4-bisphosphate → CMP + proton + KDO-lipid IV(A) in the cytosol. 3-deoxy-D-manno-octulosonic acid transferase (EC 2.4.99.12), no gene assigned.
- Sedoheptulose 7-phosphate ⇌ D-Glycero-D-manno-heptose 7-phosphate in the cytosol. sedoheptulose 7-phosphate isomerase (reversible) (EC 5.3.1.-), no gene assigned.
- ATP + D-Glycero-D-manno-heptose 7-phosphate → ADP + D-Glycero-D-manno-heptose 1,7-bisphosphate + proton in the cytosol. D-glycero-D-manno-heptose 7-phosphate kinase (EC 2.7.1.167, 2.7.7.70), no gene assigned.
- D-Glycero-D-manno-heptose 1,7-bisphosphate + Water → D-Glycero-D-manno-heptose 1-phosphate + hydrogenphosphate in the cytosol. D-glycero-D-manno-heptose 1,7-bisphosphate phosphatase (EC 3.1.3.82, 3.1.3.83), encoded by CCO71_RS03415.
- ATP + D-Glycero-D-manno-heptose 1-phosphate + proton → ADP-D-glycero-D-manno-heptose + Diphosphate in the cytosol. D-glycero-D-manno-hepose 1-phosphate adenyltransferase (EC 2.7.1.167, 2.7.7.70), no gene assigned.
- ADP-D-glycero-D-manno-heptose → ADP-L-glycero-D-manno-heptose in the cytosol. ADP-D-glycero-D-manno-heptose epimerase (EC 5.1.3.20), encoded by CCO71_RS03420.
- dTDP-4-dehydro-6-deoxy-L-mannose(2-) + proton + Nicotinamide adenine dinucleotide phosphate - reduced ⇌ dTDP-L-rhamnose + Nicotinamide adenine dinucleotide phosphate in the cytosol. dTDP-4-dehydrorhamnose reductase, reversible (EC 1.1.1.133), no gene assigned.
- Water + UDP-3-O-(3-hydroxytetradecanoyl)-N-acetylglucosamine → Acetate + UDP-3-O-(3-hydroxytetradecanoyl)-D-glucosamine in the cytosol. UDP-3-O-acetylglucosamine deacetylase (EC 3.5.1.108), encoded by WP_002825670.1 or CCO71_RS05150.
- (R)-3-Hydroxytetradecanoyl-[acyl-carrier protein] + UDP-3-O-(3-hydroxytetradecanoyl)-D-glucosamine → acyl carrier protein + proton + UDP-2,3-bis(3-hydroxytetradecanoyl)glucosamine in the cytosol. UDP-3-O-(3-hydroxymyristoyl)glucosamine acyltransferase (EC 2.3.1.191), encoded by CCO71_RS02725.
- 2,3-Bis(3-hydroxytetradecanoyl)-beta-D-glucosaminyl 1-phosphate + UDP-2,3-bis(3-hydroxytetradecanoyl)glucosamine → proton + Lipid A Disaccharide + UDP in the cytosol. Lipid A disaccaride synthase (EC 2.4.1.182), encoded by CCO71_RS07880 or WP_002826360.1.
- ATP + Lipid A Disaccharide → ADP + proton + 2,3,23-Tetrakis(beta-hydroxymyristoyl)-D-glucosaminyl-1,6-beta-D-glucosamine 1,4-bisphosphate in the cytosol. Tetraacyldisaccharide 4kinase (EC 2.7.1.130), encoded by WP_002826277.1 or CCO71_RS07535.
- Water + UDP-2,3-bis(3-hydroxytetradecanoyl)glucosamine → 2 proton + 2,3-Bis(3-hydroxytetradecanoyl)-beta-D-glucosaminyl 1-phosphate + UMP in the cytosol. UDP-sugar hydrolase (EC 3.6.1.45), no gene assigned.